A KEGG organism pathway
Organism: Staphylococcus aureus RF122 (Prokaryotes > Bacteria > Bacilli > Staphylococcus)
The steps and any description are KEGG's general ones. This genome's genes are matched to them by orthology.

## Reactions
  Propanoyl-CoA <=> Propionyladenylate. Propionyladenylate + CoA <=> AMP + Propanoyl-CoA (R00926, EC 6.2.1.1). Catalysed by acetyl-CoA synthetase: SAB2482c, acsA (SAB1593c).
  Propionyladenylate <=> Propanoate. ATP + Propanoate <=> Diphosphate + Propionyladenylate (R01354, EC 6.2.1.1). Catalysed by acetyl-CoA synthetase: SAB2482c, acsA.
  Propanoyl phosphate <=> Propanoyl-CoA. Propanoyl-CoA + Orthophosphate <=> Propanoyl phosphate + CoA (R00921, EC 2.3.1.8). Catalysed by phosphate acetyltransferase: pta (SAB0538).
  2-Oxobutanoate <=> Propanoyl-CoA. 2-Oxobutanoate + CoA <=> Propanoyl-CoA + Formate (R06987, EC 2.3.1.54). Catalysed by formate C-acetyltransferase: SAB0164.
  Thiamin diphosphate + 2-Oxobutanoate => 2-(alpha-Hydroxypropyl)thiamine diphosphate. 2-Oxobutanoate + Thiamin diphosphate <=> 2-(alpha-Hydroxypropyl)thiamine diphosphate + CO2 (R10996, EC 1.2.4.4). Catalysed by 2-oxoisovalerate dehydrogenase E1 component subunit alpha: SAB1390c; 2-oxoisovalerate dehydrogenase E1 component subunit beta: SAB1389c.
  2-(alpha-Hydroxypropyl)thiamine diphosphate + Enzyme N6-(lipoyl)lysine <=> Enzyme N6-(S-propyldihydrolipoyl)lysine + Thiamin diphosphate (R10997, EC 1.2.4.4). Catalysed by 2-oxoisovalerate dehydrogenase E1 component subunit alpha: SAB1390c; 2-oxoisovalerate dehydrogenase E1 component subunit beta: SAB1389c.
  Enzyme N6-(S-propyldihydrolipoyl)lysine => Enzyme N6-(dihydrolipoyl)lysine + Propanoyl-CoA. Propanoyl-CoA + Enzyme N6-(dihydrolipoyl)lysine <=> CoA + Enzyme N6-(S-propyldihydrolipoyl)lysine (R10998, EC 2.3.1.168). Catalysed by 2-oxoisovalerate dehydrogenase E2 component (dihydrolipoyl transacylase): SAB1388c.
  Enzyme N6-(dihydrolipoyl)lysine => Enzyme N6-(lipoyl)lysine. Enzyme N6-(dihydrolipoyl)lysine + NAD+ <=> Enzyme N6-(lipoyl)lysine + NADH + H+ (R07618, EC 1.8.1.4). Catalysed by dihydrolipoyl dehydrogenase: pdhD (SAB0962), SAB1391c.
  Propanoate <=> Propanoyl-CoA. Acetyl-CoA + Propanoate <=> Acetate + Propanoyl-CoA (R00928, EC 2.8.3.1). Catalysed by propionate CoA-transferase: SAB0174c.
  Propanoate <=> Propanoyl phosphate. ATP + Propanoate <=> ADP + Propanoyl phosphate (R01353, EC 2.7.2.1). Catalysed by acetate kinase: ackA (SAB1570c).
  Propenoyl-CoA => Propanoyl-CoA. Propanoyl-CoA + NADP+ <=> Propenoyl-CoA + NADPH + H+ (R00919, EC 1.3.1.-). Catalysed by acrylyl-CoA reductase (NADPH): SAB1296c, SAB2250.
  Acetyl-CoA => Malonyl-CoA. ATP + Acetyl-CoA + HCO3- <=> ADP + Orthophosphate + Malonyl-CoA (R00742, EC 6.4.1.2). Catalysed by acetyl-CoA carboxylase, biotin carboxylase subunit: accC (SAB1399c), accC (SAB1477c); acetyl-CoA carboxylase carboxyl transferase subunit alpha: accA (SAB1558c); acetyl-CoA carboxylase carboxyl transferase subunit beta: accD (SAB1559c); acetyl-CoA carboxylase biotin carboxyl carrier protein: accB (SAB1400c), accB (SAB1478c).
  Succinate <=> Succinyl-CoA. ATP + Succinate + CoA <=> ADP + Orthophosphate + Succinyl-CoA (R00405, EC 6.2.1.5). Catalysed by succinyl-CoA synthetase alpha subunit: SAB1110; succinyl-CoA synthetase beta subunit: SAB1109.
  2-Hydroxybutanoic acid <=> 2-Oxobutanoate. 2-Hydroxybutanoic acid + NAD+ <=> 2-Oxobutanoate + NADH + H+ (R01000, EC 1.1.1.27). Catalysed by L-lactate dehydrogenase: SAB0180, ldh (SAB2475c).
  (S)-Lactate <=> Lactoyl-CoA. Lactoyl-CoA + Propanoate <=> (S)-Lactate + Propanoyl-CoA (R01449, EC 2.8.3.1). Catalysed by propionate CoA-transferase: SAB0174c.

Name of this pathway: Propanoate metabolism - Staphylococcus aureus RF122
KEGG pathway sab00640
Class: Metabolism > Carbohydrate metabolism
